ABC transporters - Mycoplasmopsis fermentans JER
KEGG pathway mfr02010
Organism: Mycoplasmopsis fermentans JER (Prokaryotes > Bacteria > Mycoplasmatota > Mycoplasmopsis)
The steps and any description are KEGG's general ones. This genome's genes are matched to them by orthology.
Class: Environmental Information Processing > Membrane transport

Interactions and regulation (reference wiring, genes placed by orthology):
* Orthophosphate is linked to the complex of pstB + pstA + pstS (relation type not given).
* Orthophosphoric monoester is linked to the complex of hatB + hatC + hatA (relation type not given).
* Spermidine/Putrescine is linked to the complex of potA + potB + potC + potD (relation type not given).
* Maltose/Maltodextrin is linked to malK/MFE_03100 [msmX] (relation type not given).
* Galactose oligosaccharide/Cyclomaltodextrin/Maltodextrin is linked to the complex of malK/MFE_03100 [msmX] + malD + malC (relation type not given).
* Melibiose/Raffinose/Isomaltotriose is linked to malK/MFE_03100 [msmX] (relation type not given).
* Mannitol/D-Sorbitol is linked to malK/MFE_03100 [msmX] (relation type not given).
* Sucrose/Maltose/alpha,alpha-Trehalose is linked to malK/MFE_03100 [msmX] (relation type not given).
* Oligopeptide is linked to the complex of oppF4/oppF3 + oppD2/oppD1 + oppC2/oppC1/oppC3 + oppB2/oppB1/oppB3 + oppA (relation type not given).
* Cellobiose is linked to malK/MFE_03100 [msmX] (relation type not given).
* alpha-1,5-L-Arabinobiose/alpha-1,5-L-Arabinotriose/alpha-1,5-L-Arabinotetraose is linked to malK/MFE_03100 [msmX] (relation type not given).
* Chitobiose is linked to malK/MFE_03100 [msmX] (relation type not given).
* D-Glucose/D-Mannose is linked to malK/MFE_03100 [msmX] (relation type not given).
* Adenosine/Inosine/Uridine is linked to the complex of MFE_07870 [bmpA] + MFE_07910 [nupC] + mglA + MFE_07900 [nupB] (relation type not given).
* Biotin is linked to the complex of cbiQ + cbiO1 + cbiO2 (relation type not given).

Genes:
* potD (MFE_07550): spermidine/putrescine/ABC transporter substrate binding protein [K11069]
* potC (MFE_07560): spermidine/putrescine ABC transporter permease protein [K11070]
* potB (MFE_07570): spermidine/putrescine ABC transporter permease protein [K11071]
* potA (MFE_07580): spermidine/putrescine transport ATP-binding protein [K11072; EC 7.6.2.11]
* MFE_03100: predicted ABC transporter [K10112; EC 7.5.2.-]
* malK (MFE_05980): maltodextrin ABC transporter ATP-binding protein [K10112; EC 7.5.2.-]
* malC (MFE_06000): maltodextrin ABC transporter permease protein [K15771]
* malD (MFE_05990): maltodextrin ABC transporter permease protein [K15772]
* MFE_07870: macrophage activating lipoprotein-404 precursor [K07335]
* MFE_07900: predicted ABC transporter permease protein [K23535]
* MFE_07910: predicted sugar ABC transporter [K23536]
* mglA (MFE_07890): unspecified sugar ABC transport ATP-binding protein [K23537]
* pstS (MFE_07470): ABC-type phosphate transport system [K02040]
* pstA (MFE_07480): phosphate ABC transporter [K02037, K02038]
* pstB (MFE_07490): phosphate import ATP-binding protein [K02036; EC 7.3.2.1]
* hatA (MFE_03490): high affinity transport system protein p37 precursor [K02044]
* hatC (MFE_03470): high affinity transport system protein [K02042]
* hatB (MFE_03480): high affinity transport system protein [K02041; EC 7.3.2.2]
* oppA (MFE_01840): oligopeptide ABC transporter [K15580]
* oppB2 (MFE_01850): oligopeptide ABC transporter [K15581]
* oppB1 (MFE_02300): oligopeptide ABC transporter [K15581]
* oppB3 (MFE_06350): oligopeptide ABC transporter permease protein [K15581]
* oppC2 (MFE_01860): oligopeptide ABC transporter [K15582]
* oppC1 (MFE_02310): oligopeptide ABC transporter [K15582]
* oppC3 (MFE_06340): oligopeptide ABC transporter [K15582]
* oppD2 (MFE_01870): oligopeptide ABC transporter [K15583]
* oppD1 (MFE_02320): oligopeptide transport ATP-binding protein [K15583]
* oppF4 (MFE_01880): oligopeptide transport ATP-binding protein [K10823]
* oppF3 (MFE_02330): oligopeptide transport ATP-binding protein [K10823]
* cbiQ (MFE_06160): ABC-type cobalt transport system [K16785]
* cbiO1 (MFE_06180): cobalt ABC transporter ATPase component [K16786; EC 7.-.-.-]
* cbiO2 (MFE_06170): ABC-type cobalt transport system [K16787; EC 7.-.-.-]
* MFE_07780: putative ABC transporter [K11051]
* ccmA2 (MFE_07790): multidrug ABC transporter [K11050]
* mdlB2 (MFE_04500): multidrug ABC transporter ATP-binding protein [K18887]
* mdlB3 (MFE_05860): ABC-type multidrug/protein/lipid transport system ATPase component [K18887]
* mdlB1 (MFE_04510): multidrug resistance ABC transporter [K18888]
* mdlB4 (MFE_05850): multidrug resistance ABC transporter [K18888]
